Arnold2014_WT_Cntl_Loopless_Cyclic (HAHerrmann/FluxSamplingCol0Fum2): aspartate synthesis
Organism: Arabidopsis thaliana
5 reactions and 11 genes.

reaction | equation | compartment | EC | gene rule | PMID
AspAT_c: Asp aminotransferase | Oxaloacetate + Glutamate → alpha-Ketoglutarate, 2-Oxoglutarate + Aspartate | cytosol | 2.6.1.1 | ACS12 or ACS10 or ASP4 or ASP2 | - Closed in the default model.
AspAT_h: Asp aminotransferase | Glutamate + Oxaloacetate ⇌ alpha-Ketoglutarate, 2-Oxoglutarate + Aspartate | chloroplast | 2.6.1.1 | AAT or ASP5 | -
AspAT_m: Asp aminotransferase | Glutamate + Oxaloacetate ⇌ alpha-Ketoglutarate, 2-Oxoglutarate + Aspartate | mitochondrion | 2.6.1.1 | ASP3 or ASP1 | -
AspAT_p: Asp aminotransferase | Glutamate + Oxaloacetate ⇌ Aspartate + alpha-Ketoglutarate, 2-Oxoglutarate | peroxisome | 2.6.1.1 | ASP3 | -
Asnase_c | Asparagine + H2O, water → Ammonia + Aspartate | cytosol | 3.5.1.1 | 2*(ASPGA1) and 2*(ASPGB1) | -